AGORA2 Escherichia coli p0305293 12: Tyrosine metabolism
Organism: Escherichia coli p0305293 12
16 reactions and 16 genes.

reaction | equation | compartment | EC | gene rule | PMID
3-Hydroxyphenylacetate,NADH:oxygen oxidoreductase (3-hydroxylating) | 3-Hydroxyphenylacetate + H+ + NADH + O2 => (3,4-dihydroxyphenyl)acetate + H2O + NAD+ | cytosol | 1.14.13.3 | ECP030529312_RS25780 | -
3,4-dihydroxyphenylacetate 2,3-dioxygenase | (3,4-dihydroxyphenyl)acetate + O2 => 5-Carboxymethyl-2-hydroxymuconate semialdehyde + H+ | cytosol | 1.13.11.15 | ECP030529312_RS25810 | -
4 carboxy 2 hydroxymuconate 6 semialdehyde dehydrogenase | 5-Carboxymethyl-2-hydroxymuconate semialdehyde + H2O + NAD+ => 5-Carboxymethyl-2-hydroxymuconate + 2 H+ + NADH | cytosol | 1.1.1.312 | ECP030529312_RS25815 | -
5 carboxymethyl 2 hydroxymuconate delta isomerase | 5-Carboxymethyl-2-hydroxymuconate <=> 5-Carboxy-2-oxohept-3-enedioate | cytosol | 5.3.3.10 | ECP030529312_RS25805 | -
5 carboxy 2 oxohept 3 enedioate decarboxylation | 5-Carboxy-2-oxohept-3-enedioate + H+ => 2-Hydroxyhepta-2-4-dienedioate + CO2 | cytosol | 4.1.1.68 | ECP030529312_RS25820 | -
2-hydroxyhepta-2,4-diene-1,7-dioate isomerase | 2-Hydroxyhepta-2-4-dienedioate <=> 2-Oxohept-3-ene-1,7-dioate | cytosol | 4.1.1.68 | ECP030529312_RS25820 | -
2-oxo-hept-3-ene-1,7-dioate hydratase | 2-Oxohept-3-ene-1,7-dioate + H2O => 2,4-Dihydroxyhept-2-enedioate | cytosol | 4.2.1.- | ECP030529312_RS25800 | -
2,4-dihydroxyhept-2-ene-1,7-dioic acid aldolase | 2,4-Dihydroxyhept-2-enedioate => Pyruvate + Succinic semialdehyde | cytosol | 4.1.2.52 | ECP030529312_RS25795 | -
4-hydroxyphenylacetate,nadh[c]:oxygen oxidoreductase (3-hydroxylating) | 4-hydroxyphenylacetate + H+ + NADH + O2 => (3,4-dihydroxyphenyl)acetate + H2O + NAD+ | cytosol | 1.14.13.3 | ECP030529312_RS25780 | -
Arogenate dehydrogenase (NAD+) | L-Arogenate + NAD+ <=> CO2 + NADH + L-tyrosine | cytosol | 1.3.1.43 | 1116100.3.3161_10_23.peg | -
2-iminoacetate synthase | S-Adenosyl-L-methionine + NADPH + L-tyrosine <=> 5-Deoxyadenosine + H+ + Iminoglycine + L-methionine + NADP+ + p-Cresol | cytosol | - | 1116100.3.4663.peg | -
Tyrosine Transaminase | 2-Oxoglutarate + L-tyrosine <=> 3-(4-hydroxyphenyl)pyruvate + L-glutamate | cytosol | 2.6.1.1, 2.6.1.5, 2.6.1.57, 2.6.1.9 | 1116100.3.1338_21.peg or 1116100.3.2589_20.peg or 1116100.3.4736_16.peg or 1116100.3.4909_21.peg | -
4-Hydroxyphenylpyruvate:Oxygen Oxidoreductase | 3-(4-hydroxyphenyl)pyruvate + O2 => CO2 + homogentisate | cytosol | 1.13.11.27 | ECP030529312_RS24740 | -
prephenate dehydrogenase | NAD+ + Prephenate => 3-(4-hydroxyphenyl)pyruvate + CO2 + NADH | cytosol | 1.3.1.12 | 1116100.3.3161_10_23.peg | -
PrephenateNADP+ oxidoreductase(decarboxylating) | NADP+ + Prephenate => 3-(4-hydroxyphenyl)pyruvate + CO2 + NADPH | cytosol | 1.3.1.13 | ECP030529312_RS15955 | -
Tyramine:Oxygen Oxidoreductase (Deaminating) (Flavin-Containing) (Cytosol) | H2O + O2 + Tyramine => (4-hydroxyphenyl)acetaldehyde + Hydrogen peroxide + Ammonium | cytosol | 1.4.3.21, 1.4.3.4, 1.4.9.2, 1.4.99.4 | ECP030529312_RS09510 | -